One subsystem of C_reinhardtii_iCre1355_auto (ankueken/concordant_complexes), a genome-scale metabolic model of Chlamydomonas reinhardtii: 55 reactions.

Boundary reactions, extra-organism, both ways: H+; H2O; Phosphate; Ammonium; Sulfate; Fe2+; Magnesium; Sodium; photon (380 to 750 nm, visible spectrum); O2; CO2.
Boundary reactions, extra-organism, leaves the system: Nitrate; Fe3+; Bicarbonate; Acetate; D-Ribose; Nitrite; L-Histidine; Urea; acetamide; Guanine; Adenine; Allantoate; Allantoin; Hypoxanthine; L-Ornithine; L-Glutamine; Urate; L-Leucine; L-Arginine; HSO3-; Sulfur; Selenite; Ethanol; Formate; H2; Glycolate; Succinate; D-Lactate; 6-Mercaptopurine; Thioguanine; Tegafur; 5-Fluorouracil; Citalopram; Lidocaine; Ascorbate; Xanthine; Uracil; Methanol; Nicotinamide; Nicotinamide mononucleotide; Thiamine; Protoheme; Biliverdin; Carbon monoxide.

Subsystem: Exchange